Pathway: Carotenoid biosynthesis - Neisseria meningitidis G2136 (serogroup B)
KEGG pathway nmd00906
Organism: Neisseria meningitidis G2136 (serogroup B) (Prokaryotes > Bacteria > Betaproteobacteria > Neisseria)
Projected from a reference pathway through KEGG orthologs, so not all of it need apply to this organism.
Only part of this genome's gene assignments is listed here.
Class: Metabolism > Metabolism of terpenoids and polyketides

Reactions:
  Geranylgeranyl diphosphate => Prephytoene diphosphate. 2 Geranylgeranyl diphosphate <=> Diphosphate + Prephytoene diphosphate (R02065, EC 2.5.1.32). Catalysed by 15-cis-phytoene synthase: hpnD (NMBG2136_1056).
  Prephytoene diphosphate => 15-cis-Phytoene. Prephytoene diphosphate <=> Diphosphate + 15-cis-Phytoene (R04218, EC 2.5.1.32). Catalysed by 15-cis-phytoene synthase: hpnD.
  Prephytoene diphosphate => 15-cis-Phytoene. Prephytoene diphosphate <=> all-trans-Phytoene + Diphosphate (R07270, EC 2.5.1.32). Catalysed by 15-cis-phytoene synthase: hpnD.
